One subsystem of I49 (AGStecher/OMM12-Resource), a genome-scale metabolic model of Limosilactobacillus reuteri: 22 reactions and 7 genes.

1. ATP phosphohydrolase (protein-secreting), EC 7.1.2.2, 3.6.3.14
   H2O + ATP → Phosphate + H+ + ADP  (cytosol)
   Genes: (QQR15128_1 and QQR15130_1) or QQR14170_1

2. ATP:2'-deoxy-5-hydroxymethylcytidine-5'-diphosphate phosphotransferase, EC 2.7.4.6
   ATP + 2'-Deoxy-5-hydroxymethylcytidine-5'-diphosphate ⇌ ADP + 2'-Deoxy-5-hydroxymethylcytidine-5'-triphosphate  (cytosol)

3. ATP:UDP phosphotransferase, EC 2.7.4.6
   ATP + UDP ⇌ ADP + UTP  (cytosol)

4. ATP:GDP phosphotransferase, EC 2.7.4.6
   ATP + GDP ⇌ ADP + GTP  (cytosol)

5. ATP:nucleoside-diphosphate phosphotransferase, EC 2.7.4.6
   ATP + NDP ⇌ ADP + NTP  (cytosol)

6. ATP:CDP phosphotransferase, EC 2.7.4.6
   ATP + CDP ⇌ ADP + CTP  (cytosol)

7. ATP:IDP phosphotransferase, EC 2.7.4.6
   ATP + IDP ⇌ ADP + ITP  (cytosol)

8. ATP:dUMP phosphotransferase, EC 2.7.4.12, 2.7.4.13, 2.7.4.9
   H+ + ATP + dUMP ⇌ ADP + dUDP  (cytosol)
   Genes: QQR15274_1

9. ATP:dUDP phosphotransferase, EC 2.7.4.6
   ATP + dUDP ⇌ ADP + dUTP  (cytosol)

10. 5,10-Methylenetetrahydrofolate:dUMP C-methyltransferase, EC 2.1.1.45
   5-10-Methylenetetrahydrofolate + dUMP → Dihydrofolate + dTMP  (cytosol)
   Genes: QQR14849_1

11. ATP:dTMP phosphotransferase, EC 2.7.4.12, 2.7.4.13, 2.7.4.9
   H+ + ATP + dTMP ⇌ ADP + dTDP  (cytosol)
   Genes: QQR15274_1

12. ATP:dTDP phosphotransferase, EC 2.7.4.6
   ATP + dTDP ⇌ ADP + TTP  (cytosol)

13. TMDSf, EC 2.1.1.45
   5-10-Methylenetetrahydrofolate + dUMP + FMNH2 ⇌ H+ + FMN + Tetrahydrofolate + dTMP  (cytosol)
   Genes: QQR14849_1

14. ATP:dIDP phosphotransferase, EC 2.7.4.6
   ATP + dIDP ⇌ ADP + dITP  (cytosol)

15. ATP:dADP phosphotransferase, EC 2.7.4.6
   ATP + dADP ⇌ ADP + dATP  (cytosol)

16. ATP:dGDP phosphotransferase, EC 2.7.4.6
   ATP + dGDP ⇌ ADP + dGTP  (cytosol)

17. ATP:dCDP phosphotransferase, EC 2.7.4.6
   ATP + dCDP ⇌ ADP + dCTP  (cytosol)

18. 2'-Deoxyadenosine 5'-diphosphate:oxidized-thioredoxin 2'-oxidoreductase, EC 1.17.4.1
   ADP + trdrd → H2O + dADP + trdox  (cytosol)
   Genes: QQR15282_1 and QQR15283_1

19. 2'-Deoxyribonucleoside diphosphate:oxidized-thioredoxin 2'-oxidoreductase, EC 1.17.4.1
   H2O + trdox + 2'-Deoxyribonucleoside diphosphate ⇌ trdrd + Ribonucleoside diphosphate  (cytosol)
   Genes: QQR15282_1 and QQR15283_1

20. 2'-Deoxyguanosine 5'-diphosphate:oxidized-thioredoxin 2'-oxidoreductase, EC 1.17.4.1
   GDP + trdrd → H2O + dGDP + trdox  (cytosol)
   Genes: QQR15282_1 and QQR15283_1

21. 2'-Deoxyuridine 5'-diphosphate:oxidized-thioredoxin 2'-oxidoreductase, EC 1.17.4.1
   UDP + trdrd → H2O + dUDP + trdox  (cytosol)
   Genes: QQR15282_1 and QQR15283_1

22. 2'-Deoxycytidine diphosphate:oxidized-thioredoxin 2'-oxidoreductase, EC 1.17.4.1
   CDP + trdrd → H2O + dCDP + trdox  (cytosol)
   Genes: QQR15282_1 and QQR15283_1

Subsystem: pyrimidine deoxyribonucleotides de novo biosynthesis I